Model Exported from COBRA Toolbox (hongzhonglu/yeast_GEM_multi_omics_analysis): Transport [c, p]
Organism: Saccharomyces cerevisiae S288C
28 reactions and 1 gene.

reaction | equation | compartment | EC | gene rule | PMID
r_1111: ADP/ATP transporter | ADP (s_0399) + ATP (s_0434) + H+ (s_0801) => ADP (s_0394) + ATP (s_0439) + H+ (s_0794) | cytoplasm | - | ANT1 | -
r_1116: AMP/ATP transporter | AMP (s_0426) + ATP (s_0434) + H+ (s_0801) => AMP (s_0423) + ATP (s_0439) + H+ (s_0794) | cytoplasm | - | ANT1 | -
r_1610: 4-hydroxy-2-oxoglutarate transport | 4-hydroxy-2-oxoglutarate (s_0282) <=> 4-hydroxy-2-oxoglutarate (s_0284) | cytoplasm | - | - | -
r_1638: acetylcarnitine transport | O-acetylcarnitine (s_1237) => O-acetylcarnitine (s_1235) | cytoplasm | - | - | -
r_1647: AKG transporter, peroxisome | 2-oxoglutarate (s_0180) <=> 2-oxoglutarate (s_0184) | cytoplasm | - | - | -
r_1659: aspartate-glutamate transporter | L-aspartate (s_0973) + L-glutamate (s_0995) <=> L-aspartate (s_0976) + L-glutamate (s_0991) | cytoplasm | - | - | -
r_1673: carnitine transport | (R)-carnitine (s_0021) => (R)-carnitine (s_0024) | cytoplasm | - | - | -
r_1674: carnitine-acetylcarnitine carrier | (R)-carnitine (s_0021) + O-acetylcarnitine (s_1237) => (R)-carnitine (s_0024) + O-acetylcarnitine (s_1235) | cytoplasm | - | - | -
r_1695: CO2 transport | CO2 (s_0456) <=> CO2 (s_0462) | cytoplasm | - | - | -
r_1700: coenzyme A transport | CoA (s_0534) <=> CoA (s_0529) | cytoplasm | - | - | -
r_1747: diphosphate transport | diphosphate (s_0633) <=> diphosphate (s_0638) | cytoplasm | - | - | -
r_1776: fatty acid transport | octanoate (s_1248) <=> octanoate (s_1253) | cytoplasm | - | - | -
r_1817: glyoxylate transport | glyoxylate (s_0779) <=> glyoxylate (s_0781) | cytoplasm | - | - | -
r_1830: H+ diffusion | H+ (s_0794) <=> H+ (s_0801) | cytoplasm | - | - | -
r_1885: L-erythro-4-hydroxyglutamate transport | erythro-4-hydroxy-L-glutamic acid (s_0677) <=> erythro-4-hydroxy-L-glutamic acid (s_0679) | cytoplasm | - | - | -
r_1971: NMN transport | NMN (s_1224) <=> NMN (s_1228) | cytoplasm | - | - | -
r_1980: O2 transport | oxygen (s_1275) <=> oxygen (s_1279) | cytoplasm | - | - | -
r_1991: oxidized thioredoxin transport | TRX1 disulphide (s_1620) <=> TRX1 disulphide (s_1623) | cytoplasm | - | - | -
r_2037: reduced thioredoxin transport | TRX1 (s_1616) <=> TRX1 (s_1619) | cytoplasm | - | - | -
r_2087: tyrosine transport | L-tyrosine (s_1051) <=> L-tyrosine (s_1054) | cytoplasm | - | - | -
r_2098: water diffusion | H2O (s_0803) <=> H2O (s_0809) | cytoplasm | - | - | -
r_2229: butyrate (n-C4:0) transport, cytoplasm-peroxisome | butyrate (s_2828) <=> butyrate (s_2882) | cytoplasm | - | - | -
r_2230: hexanoate (n-C6:0) transport, cytoplasm-peroxisome | hexanoate (s_2829) <=> hexanoate (s_2883) | cytoplasm | - | - | -
r_4601: 3-(4-hydroxyphenyl)pyruvate transport | 3-(4-hydroxyphenyl)pyruvate (s_0204) + H+ (s_0794) <=> 3-(4-hydroxyphenyl)pyruvate (s_0206) + H+ (s_0801) | cytoplasm | - | - | -
r_4686: propionate transport, cytosol | propionate (s_4251) <=> propionate (s_4250) | cytoplasm | - | - | -
r_1688: citrate/isocitrate antiport | citrate (s_0522) + isocitrate (s_0942) <=> citrate (s_0525) + isocitrate (s_0940) | cytoplasm | - | - | -
r_1689: citrate/malate antiport | (S)-malate (s_0066) + citrate (s_0525) <=> (S)-malate (s_0069) + citrate (s_0522) | cytoplasm | - | - | -
r_1930: malate/oxaloacetate shuttle | (S)-malate (s_0069) + oxaloacetate (s_1271) <=> (S)-malate (s_0066) + oxaloacetate (s_1274) | cytoplasm | - | - | -